One subsystem of metaCycRxns (SysBioChalmers/RAVEN), a genome-scale metabolic model of an organism or community that the file does not name: 3 reactions.

1. 2-trans,6-trans-Farnesyl-diphosphate diphosphate-lyase (cyclizing,, EC 4.2.3.13
   Farnesyldiphosphate -> (+)-delta-Cadinene + PPi

2. RXN-9186
   (+)-delta-Cadinene -> 2,7-dihydroxycadalene
   Evidence: PMID 15849309

3. RXN-9187
   2,7-dihydroxycadalene -> lacinilene C

Subsystem: lacinilene C biosynthesis